One subsystem of AUG15_reduced_model_CF_ZeLa_P6_Bio146 (LewisLabUCSD/iCHO3K), a genome-scale metabolic model of an organism or community that the file does not name: 1236 reactions and 123 genes (part 5 of 7).

- atp c10h12n5o13p3 + CoA + 13z-eicosenoic acid <=> amp c10h12n5o7p + diphosphate + 13z-eicosenoyl coenzyme a in the cytosol. Long-Chain-Fatty-Acid Coenzyme A Ligase, encoded by Acsl4 or Acsbg1 or Acsl3 or Acsbg2 or Slc27a2 or Acsl1 or Acsl6 or Acsl5.
- h2o + 13z-eicosenoyl coenzyme a => H+ + CoA + 13z-eicosenoic acid in the cytosol. Palmitoyl Coenzyme A Hydrolase, encoded by LOC100753222 or LOC100753824 or Acot7 or Baat or LOC100756541 or Them5 or Them4 or LOC100772859 or LOC100773433 or LOC118238884.
- H+ + malonyl-[acyl-carrier protein] + tridecanoyl-acp => co2 + acyl carrier protein + 3-oxopentadecanoyl-acp in the cytosol. Fatty-Acid Synthase, encoded by Fasn.
- H+ + NADPH + 3-oxopentadecanoyl-acp => NADP+ + 3-hydroxypentadecanoyl-acp in the cytosol. Fatty-Acid Synthase, encoded by Fasn.
- 3-hydroxypentadecanoyl-acp => h2o + (2e)-pentadecenoyl-acp in the cytosol. Fatty-Acid Synthase, encoded by Fasn.
- H+ + NADPH + (2e)-pentadecenoyl-acp => NADP+ + pentadecanoyl-acp in the cytosol. Fatty-Acid Synthase, encoded by Fasn.
- h2o + pentadecanoyl-acp => pentadecanoate c150 c15h29o2 + acyl carrier protein in the cytosol. Oleoyl-[Acyl-Carrier-Protein] Hydrolase, encoded by Olah or Fasn.
- atp c10h12n5o13p3 + CoA + pentadecanoate c150 c15h29o2 => amp c10h12n5o7p + diphosphate + pentadecanoyl coenzyme a in the cytosol. fatty-acid--CoA ligase, encoded by Acsl3.
- h2o + pentadecanoyl coenzyme a => H+ + CoA + pentadecanoate c150 c15h29o2 in the cytosol. Palmitoyl Coenzyme A Hydrolase, encoded by LOC100753222 or LOC100753824 or Acot7 or Baat or LOC100756541 or Them5 or Them4 or LOC100772859 or LOC100773433 or LOC118238884.
- H+ + malonyl-[acyl-carrier protein] + pentadecanoyl-acp => co2 + acyl carrier protein + 3-oxoheptadecanoyl-acp in the cytosol. Fatty-Acid Synthase, encoded by Fasn.
- H+ + NADPH + 3-oxoheptadecanoyl-acp => NADP+ + 3-hydroxyheptadecanoyl-acp in the cytosol. Fatty-Acid Synthase, encoded by Fasn.
- 3-hydroxyheptadecanoyl-acp => h2o + (2e)-heptadecenoyl-acp in the cytosol. Fatty-Acid Synthase, encoded by Fasn.
- H+ + NADPH + (2e)-heptadecenoyl-acp => NADP+ + heptadecanoyl-acp in the cytosol. Fatty-Acid Synthase, encoded by Fasn.
- h2o + heptadecanoyl-acp => heptadecanoate c170 c17h33o2 + acyl carrier protein in the cytosol. Oleoyl-[Acyl-Carrier-Protein] Hydrolase, encoded by Olah or Fasn.
- atp c10h12n5o13p3 + CoA + heptadecanoate c170 c17h33o2 => amp c10h12n5o7p + diphosphate + heptadecanoyl coa in the cytosol. fatty-acid--CoA ligase, encoded by Acsl1 or Acsl3 or Acsbg1 or Acsl4 or Acsl6 or LOC100772169 or Acsbg2 or Acsl5 or LOC100773414 or Slc27a3.
- h2o + heptadecanoyl coa => H+ + CoA + heptadecanoate c170 c17h33o2 in the cytosol. Palmitoyl Coenzyme A Hydrolase, encoded by LOC100753222 or LOC100753824 or Acot7 or Baat or LOC100756541 or Them5 or Them4 or LOC100772859 or LOC100773433 or LOC118238884.
- H+ + malonyl coa c24h33n7o19p3s + heptadecanoyl coa => co2 + CoA + 3-oxononadecanoyl coenzyme a in the cytosol. Very-Long-Chain 3-Oxoacyl Coenzyme A Synthase, encoded by Elovl5 or Elovl1 or Elovl4 or Elovl3 or Elovl7 or LOC100763438 or Elovl2.
- H+ + NADPH + 3-oxononadecanoyl coenzyme a => NADP+ + 3-hydroxynonadecanoyl coenzyme a in the cytosol. Very-Long-Chain 3-Oxoacyl Coenzyme A Reductase, encoded by Hsd17b12.
- 3-hydroxynonadecanoyl coenzyme a => h2o + (2e)-nonadecenoyl coenzyme a in the cytosol. Very-Long-Chain (3R)-3-Hydroxyacyl Coenzyme A Dehydratase, encoded by Hacd3 or Higd2a or Hacd1 or Hacd4 or Hacd2.
- H+ + NADPH + (2e)-nonadecenoyl coenzyme a => NADP+ + nonadecanoyl coenzyme a in the cytosol. Very-Long-Chain Enoyl Coenzyme A Reductase, encoded by Tecr or Tecrl.
- H+ + NADPH + 3-oxopentanoyl-acp => NADP+ + 3-hydroxypentanoyl-acp in the cytosol. Fatty-Acid Synthase, encoded by Fasn.
- 3-hydroxypentanoyl-acp => h2o + (2e)-pentenoyl-acp in the cytosol. Fatty-Acid Synthase, encoded by Fasn.
- H+ + NADPH + (2e)-pentenoyl-acp => NADP+ + pentanoyl-acp in the cytosol. Fatty-Acid Synthase, encoded by Fasn.
- H+ + NADPH + acetoacetyl-acp => NADP+ + (r)-3-hydroxybutanoyl-[acyl-carrier protein] in the cytosol. 3-oxoacyl-[acyl-carrier-protein] reductase (n-C4:0) (EC 1.1.1.100), encoded by Fasn.
- (r)-3-hydroxybutanoyl-[acyl-carrier protein] => h2o + but-2-enoyl-[acyl-carrier protein] in the cytosol. (3R)-3-Hydroxybutanoyl-[Acyl-Carrier-Protein] Hydro-Lyase Fatty Acid Biosynthesis (EC 4.2.1.58), encoded by Fasn.
- H+ + NADPH + but-2-enoyl-[acyl-carrier protein] => NADP+ + butyryl-acp (n-c4:0acp) in the cytosol. enoyl-[acyl-carrier-protein] reductase (NADPH) (n-C4:0) (EC 2.3.1.86), encoded by Fasn.
- 9 H+ + 6 NADPH + 3 malonyl coa c24h33n7o19p3s + acetyl-acp => 3 h2o + 3 co2 + 6 NADP+ + 3 CoA + octanoyl-acp in the cytosol. fatty acid biosynthesis (n-C8:0ACP), lumped reaction, encoded by Fasn.
- 3 H+ + 2 NADPH + octenoyl coenzyme a + malonyl coa c24h33n7o19p3s => h2o + co2 + 2 NADP+ + CoA + decanoyl-coa (n-c10:0coa) in the cytosol. Fatty Acyl Coenzyme A Synthase (N-C10:0CoA) (EC 2.3.1.86), encoded by Fasn or ((Fasn and LOC100763438) and Elovl5 and Elovl2).
- h2o + decanoyl-coa (n-c10:0coa) => H+ + CoA + decanoate (n-c10:0) in the cytosol. acyl-CoA thioesterase (C10:0), encoded by Acot7 or Acot13 or Them4.
- atp c10h12n5o13p3 + CoA + decanoate (n-c10:0) => amp c10h12n5o7p + diphosphate + decanoyl-coa (n-c10:0coa) in the cytosol. fatty-acid--CoA ligase (n-C10:0), encoded by Acsl1 or Acsl3.
- 3 H+ + 2 NADPH + malonyl coa c24h33n7o19p3s + decanoyl-coa (n-c10:0coa) => h2o + co2 + 2 NADP+ + CoA + dodecanoyl-coa (n-c12:0coa) in the cytosol. Fatty-Acyl Coenzyme A Synthase (N-C12:0CoA) (EC 2.3.1.86), encoded by Fasn or ((Fasn and LOC100763438) and Elovl5 and Elovl2).
- 9 H+ + 6 NADPH + acetyl-coa + 3 malonyl coa c24h33n7o19p3s => 3 h2o + 3 co2 + 6 NADP+ + 3 CoA + octenoyl coenzyme a in the cytosol. Fatty Acyl Coenzyme A Synthase (N-C8:0CoA), Lumped Reaction (EC 2.3.1.86), encoded by Fasn.
- h2o + octenoyl coenzyme a => H+ + CoA + octanoate (n-c8:0) in the cytosol. acyl-CoA thioesterase (C8:0), encoded by Acot7 or Acot13.
- atp c10h12n5o13p3 + CoA + octanoate (n-c8:0) => amp c10h12n5o7p + diphosphate + octenoyl coenzyme a in the cytosol. fatty-acid--CoA ligase (octanoate), encoded by LOC100767739 or LOC100767354 or Acsm3 or Acsf2.
- acetyl-coa + octenoyl coenzyme a <=> CoA + 3-oxodecanoyl-coa in the cytosol. GapFill-R03778, encoded by Hadhb or Scp2.
- NAD+ + (s)-3-hydroxydecanoyl-coa <=> H+ + NADH + 3-oxodecanoyl-coa in the cytosol. GapFill-R04743, encoded by Ehhadh or Hadha or Hadh.
- H+ + Lignoceroyl coenzyme A + malonyl coa c24h33n7o19p3s => co2 + CoA + 3-oxohexacosyl coenzyme a in the cytosol. Very-Long-Chain 3-Oxoacyl Coenzyme A Synthase, encoded by Elovl5 or Elovl1 or Elovl4 or Elovl3 or Elovl7 or LOC100763438 or Elovl2.
- H+ + NADPH + 3-oxohexacosyl coenzyme a => NADP+ + 3-hydroxyhexacosanoyl coenzyme a in the cytosol. Very-Long-Chain 3-Oxoacyl Coenzyme A Reductase, encoded by Hsd17b12.
- 3-hydroxyhexacosanoyl coenzyme a => h2o + (2e)-hexacosenoyl coenzyme a in the cytosol. Very-Long-Chain (3R)-3-Hydroxyacyl Coenzyme A Dehydratase, encoded by Hacd3 or Higd2a or Hacd1 or Hacd4 or Hacd2.
- H+ + NADPH + (2e)-hexacosenoyl coenzyme a => NADP+ + hexacosanoyl coa n c260coa c47h82n7o17p3s in the cytosol. Very-Long-Chain Enoyl Coenzyme A Reductase, encoded by Tecr or Tecrl.
- atp c10h12n5o13p3 + CoA + Hexacosanoic acid <=> amp c10h12n5o7p + diphosphate + hexacosanoyl coa n c260coa c47h82n7o17p3s in the cytosol. fatty-acid--CoA ligase (n-C26:0), encoded by Slc27a5.
- h2o + hexacosanoyl coa n c260coa c47h82n7o17p3s => H+ + CoA + Hexacosanoic acid in the cytosol. Palmitoyl Coenzyme A Hydrolase, encoded by LOC100753222 or LOC100753824 or Acot7 or Baat or LOC100756541 or Them5 or Them4 or LOC100772859 or LOC100773433 or LOC118238884.
- H+ + nervonyl coenzyme a + malonyl coa c24h33n7o19p3s => co2 + CoA + 3-oxo-hexacosenoyl coenzyme a in the cytosol. Very-Long-Chain 3-Oxoacyl Coenzyme A Synthase, encoded by Elovl5 or Elovl1 or Elovl4 or Elovl3 or Elovl7 or LOC100763438 or Elovl2.
- H+ + NADPH + 3-oxo-hexacosenoyl coenzyme a => NADP+ + 3(s)-hydroxy-hexacosenoyl coenzyme a in the cytosol. Very-Long-Chain 3-Oxoacyl Coenzyme A Reductase, encoded by Hsd17b12.
- 3(s)-hydroxy-hexacosenoyl coenzyme a => h2o + trans,cis-2,17-hexacosadienoyl coenzyme a in the cytosol. Very-Long-Chain (3R)-3-Hydroxyacyl Coenzyme A Dehydratase, encoded by Hacd3 or Higd2a or Hacd1 or Hacd4 or Hacd2.
- H+ + NADPH + trans,cis-2,17-hexacosadienoyl coenzyme a => NADP+ + 17z-hexacosenoyl coenzyme a in the cytosol. Very-Long-Chain Enoyl Coenzyme A Reductase, encoded by Tecr or Tecrl.
- atp c10h12n5o13p3 + CoA + 17z-hexacosenoic acid <=> amp c10h12n5o7p + diphosphate + 17z-hexacosenoyl coenzyme a in the cytosol. Long-Chain-Fatty-Acid Coenzyme A Ligase, encoded by Acsl4 or Acsbg1 or Acsl3 or Acsbg2 or Slc27a2 or Acsl1 or Acsl6 or Acsl5.
- h2o + 17z-hexacosenoyl coenzyme a => H+ + CoA + 17z-hexacosenoic acid in the cytosol. Palmitoyl Coenzyme A Hydrolase, encoded by LOC100753222 or LOC100753824 or Acot7 or Baat or LOC100756541 or Them5 or Them4 or LOC100772859 or LOC100773433 or LOC118238884.
- H+ + malonyl coa c24h33n7o19p3s + 6Z,9Z-octadecadienoyl-CoA => co2 + CoA + 3-oxo-eicosadienoyl coenzyme a in the cytosol. Very-Long-Chain 3-Oxoacyl Coenzyme A Synthase, encoded by Elovl5 or Elovl1 or Elovl4 or Elovl3 or Elovl7 or LOC100763438 or Elovl2.
- H+ + NADPH + 3-oxo-eicosadienoyl coenzyme a => NADP+ + 3(s)-hydroxy-3-oxo-eicosadienoyl coenzyme a in the cytosol. Very-Long-Chain 3-Oxoacyl Coenzyme A Reductase, encoded by Hsd17b12.
- 3(s)-hydroxy-3-oxo-eicosadienoyl coenzyme a => h2o + trans,cis-2,8,11-eicosatrienoyl coenzyme a in the cytosol. Very-Long-Chain (3R)-3-Hydroxyacyl Coenzyme A Dehydratase, encoded by Hacd3 or Higd2a or Hacd1 or Hacd4 or Hacd2.
- H+ + NADPH + trans,cis-2,8,11-eicosatrienoyl coenzyme a => NADP+ + 8z,11z-eicosadienoyl coenzyme a in the cytosol. Very-Long-Chain Enoyl Coenzyme A Reductase, encoded by Tecr or Tecrl.
- atp c10h12n5o13p3 + CoA + 8z,11z-eicosadienoic acid <=> amp c10h12n5o7p + diphosphate + 8z,11z-eicosadienoyl coenzyme a in the cytosol. Long-Chain-Fatty-Acid Coenzyme A Ligase, encoded by Acsl4 or Acsbg1 or Acsl3 or Acsbg2 or Slc27a2 or Acsl1 or Acsl6 or Acsl5.
- h2o + 8z,11z-eicosadienoyl coenzyme a => H+ + CoA + 8z,11z-eicosadienoic acid in the cytosol. Palmitoyl Coenzyme A Hydrolase, encoded by LOC100753222 or LOC100753824 or Acot7 or Baat or LOC100756541 or Them5 or Them4 or LOC100772859 or LOC100773433 or LOC118238884.
- H+ + o2 + NADPH + 8z,11z-eicosadienoyl coenzyme a => 2 h2o + NADP+ + 5z,8z,11z-eicosatrienoyl coenzyme a in the cytosol. HMR 2365, encoded by Fads2 or Fads1 or Fads3.
- atp c10h12n5o13p3 + CoA + 5z,8z,11z-eicosatrienoic acid <=> amp c10h12n5o7p + H+ + diphosphate + 5z,8z,11z-eicosatrienoyl coenzyme a in the cytosol. Long-Chain-Fatty-Acid Coenzyme A Ligase, encoded by Acsl4 or Acsbg1 or Acsl3 or Acsbg2 or Slc27a2 or Acsl1 or Acsl6 or Acsl5.
- h2o + 5z,8z,11z-eicosatrienoyl coenzyme a => CoA + 5z,8z,11z-eicosatrienoic acid in the cytosol. Palmitoyl Coenzyme A Hydrolase, encoded by LOC100753222 or LOC100753824 or Acot7 or Baat or LOC100756541 or Them5 or Them4 or LOC100772859 or LOC100773433 or LOC118238884.
- 20 H+ + 14 NADPH + acetyl-coa + 7 malonyl coa c24h33n7o19p3s => 6 h2o + 7 co2 + 14 NADP+ + 8 CoA + hexadecanoate (n-c16:0) in the cytosol. b-ketoacyl synthetase (palmitate, n-C16:0) (EC 2.3.1.41, 2.3.1.85), encoded by Fasn or (Fasn and LOC100763438) or Elovl5 or Elovl2.
- H+ + gamma-linolenoyl-coa + malonyl coa c24h33n7o19p3s => co2 + CoA + 3-oxo-dihomo-gama-linolenoyl-coa in the cytosol. RE3103, encoded by Elovl4 or LOC100763438 or Elovl5 or Elovl2.
- H+ + dihomo-gamma-linolenyl coenzyme a + malonyl coa c24h33n7o19p3s => co2 + CoA + 3-oxo-docosa-cis,cis,cis-10,13,16-trienoyl-coa in the cytosol. RE3165, encoded by Elovl4 or LOC100763438 or Elovl5 or Elovl2.
- H+ + NADPH + 3-oxo-docosa-cis,cis,cis-10,13,16-trienoyl-coa <=> NADP+ + 3(s)-hydroxy-10,13,16-all-cis-docosatrienoyl-coa in the cytosol. RE3166, no gene assigned.
- 3(s)-hydroxy-10,13,16-all-cis-docosatrienoyl-coa <=> h2o + trans,cis,cis,cis-2,10,13,16-docosatetraenoyl-coa in the cytosol. RE3167, no gene assigned.
- H+ + NADPH + trans,cis,cis,cis-2,10,13,16-docosatetraenoyl-coa <=> NADP+ + cis,cis,cis-10,13,16-docosatrienoyl-coa in the cytosol. RE3168, no gene assigned.
- atp c10h12n5o13p3 + CoA + 10z,13z,16z-docosatriynoic acid <=> amp c10h12n5o7p + diphosphate + cis,cis,cis-10,13,16-docosatrienoyl-coa in the cytosol. Long-Chain-Fatty-Acid Coenzyme A Ligase, encoded by Acsl4 or Acsbg1 or Acsl3 or Acsbg2 or Slc27a2 or Acsl1 or Acsl6 or Acsl5.
- h2o + cis,cis,cis-10,13,16-docosatrienoyl-coa => H+ + CoA + 10z,13z,16z-docosatriynoic acid in the cytosol. Palmitoyl Coenzyme A Hydrolase, encoded by LOC100753222 or LOC100753824 or Acot7 or Baat or LOC100756541 or Them5 or Them4 or LOC100772859 or LOC100773433 or LOC118238884.
- H+ + malonyl coa c24h33n7o19p3s + all-cis-10,13,16,19-docosatetraenoyl-coa => co2 + CoA + 3-oxo-tetracosa-12,15,18,21-all-cis-tetraenoyl-coa in the cytosol. RE3174, encoded by Elovl4 or LOC100763438 or Elovl5 or Elovl2.
- FAD + 9-octadecenoyl-coa; cis-9-octadecenoyl-coa => FADH2 + (2E,9Z)-octadecadienoyl-CoA(4-) in the mitochondrion. acyl-CoA dehydrogenase (n-9,C18:1), encoded by Acadl or Acadvl or Acad9.
- FAD => FADH2 in the mitochondrion. acyl-CoA dehydrogenase (n-3,C18:3), encoded by Acadl or Acadvl or Acad9.
- o2 + eicosatetranoyl-coa; (8z,11z,14z,17z)-eicosatetraenoyl-coa => hydrogen peroxide + eicosa-2e,8z,11z,14z,17z-pentaenoyl-coa in the peroxisome. acyl-CoA oxidase (n-3,C20:4), encoded by Acox1.
- h2o + eicosa-2e,8z,11z,14z,17z-pentaenoyl-coa <=> 3(s)-hydroxy-all-cis-8,11,14,17-eicosatetraenoyl-coa in the peroxisome. 3-hydroxyacyl-CoA dehydratase (n-3,C20:4), encoded by Hsd17b4 or Ehhadh.
- NAD+ + 3(s)-hydroxy-all-cis-8,11,14,17-eicosatetraenoyl-coa => H+ + NADH + 3-oxo-eicosa-8,11,14,17-all-cis-tetraenoyl-coa in the peroxisome. 3-hydroxyacyl-CoA dehydrogenase (n-3,C20:4), encoded by Hsd17b4 or Ehhadh.
- CoA + 3-oxo-eicosa-8,11,14,17-all-cis-tetraenoyl-coa => acetyl-coa + stearidonyl coenzyme a in the peroxisome. acetyl-CoA C-acyltransferase (n-3,C20:4), encoded by LOC100754813 or LOC100753943.
- clupanodonyl coa + FAD => FADH2 + 2-trans-7,10,13,16,19-all-cis-docosahexaenoyl-coa in the peroxisome. acyl-CoA dehydrogenase (n-3,C22:5), encoded by Acox1.
- h2o + 2-trans-7,10,13,16,19-all-cis-docosahexaenoyl-coa <=> 3(s)-hydroxy-docosa-7,10,13,16,19-all-cis-pentaenoyl-coa in the peroxisome. 3-hydroxyacyl-CoA dehydratase (n-3,C22:5), encoded by Hsd17b4 or Ehhadh.
- NAD+ + 3(s)-hydroxy-docosa-7,10,13,16,19-all-cis-pentaenoyl-coa => H+ + NADH + 3-oxo-docosa-7,10,13,16,19-all-cis-pentaenoyl-coa in the peroxisome. 3-hydroxyacyl-CoA dehydrogenase (n-3,C22:5), encoded by Hsd17b4 or Ehhadh.
- CoA + 3-oxo-docosa-7,10,13,16,19-all-cis-pentaenoyl-coa => acetyl-coa + timnodonyl coenzyme a in the peroxisome. acetyl-CoA C-acyltransferase (n-3,C22:5), encoded by LOC100754813 or LOC100753943.
- o2 + tetracosatetraenoyl coenzyme a => hydrogen peroxide + 2-trans-9,12,15,18-all-cis-tetracosapentaenoyl-coa in the peroxisome. acyl-CoA oxidase (n-6,C24:4), encoded by Acox1.
- h2o + 2-trans-9,12,15,18-all-cis-tetracosapentaenoyl-coa <=> 3(s)-hydroxy-tetracosa-12,15,18,21-all-cis-tetraenoyl-coa in the peroxisome. 3-hydroxyacyl-CoA dehydratase (n-6,C24:4), encoded by Hsd17b4 or Ehhadh.
- NAD+ + 3(s)-hydroxy-tetracosa-12,15,18,21-all-cis-tetraenoyl-coa => H+ + NADH + 3-oxo-tetracosa-9,12,15,18-all-cis-tetraenoyl-coa in the peroxisome. 3-hydroxyacyl-CoA dehydrogenase (n-6,C24:4), encoded by Hsd17b4 or Ehhadh.
- CoA + 3-oxo-tetracosa-9,12,15,18-all-cis-tetraenoyl-coa => acetyl-coa + adrenyl coenzyme a in the peroxisome. acetyl-CoA C-acyltransferase (n-6,C24:4), encoded by LOC100754813 or LOC100753943.
- o2 + tetracosapentaenoyl coenzyme a, n-6 => hydrogen peroxide + (6Z,9Z,12Z,15Z)-tetracosahexaenoyl-CoA in the peroxisome. acyl-CoA oxidase (n-6,C24:5), encoded by Acox1.
- h2o + (6Z,9Z,12Z,15Z)-tetracosahexaenoyl-CoA <=> (S)-3-hydroxy-(6Z,9Z,12Z,15Z,18Z)-tetracosapentaenoyl-CoA in the peroxisome. 3-hydroxyacyl-CoA dehydratase (n-6,C24:5), encoded by Hsd17b4 or Ehhadh.
- NAD+ + (S)-3-hydroxy-(6Z,9Z,12Z,15Z,18Z)-tetracosapentaenoyl-CoA => H+ + NADH + (6Z,9Z,12Z,15Z,18Z)-3-oxotetracosapentaenoyl-CoA(4-) in the peroxisome. 3-hydroxyacyl-CoA dehydrogenase (n-6,C24:5), encoded by Hsd17b4 or Ehhadh.
- CoA + (6Z,9Z,12Z,15Z,18Z)-3-oxotetracosapentaenoyl-CoA(4-) => acetyl-coa + docosa-4,7,10,13,16-pentaenoyl coenzyme a in the peroxisome. acetyl-CoA C-acyltransferase (n-6,C24:5), encoded by LOC100754813 or LOC100753943.
- o2 + tetracosahexaenoyl coenzyme a => hydrogen peroxide + coa molecule that has a modified version of the same 24-carbon fatty acid, with a hydroxyl group added at the third carbon position in the peroxisome. acyl-CoA oxidase (n-3,C24:6), encoded by Acox1.
- h2o + coa molecule that has a modified version of the same 24-carbon fatty acid, with a hydroxyl group added at the third carbon position <=> (3s)-hydroxy-tetracosa-6,9,12,15,18,21-all-cis-hexaenoyl coenzyme a in the peroxisome. 3-hydroxyacyl-CoA dehydratase (n-3,C24:6), encoded by Hsd17b4 or Ehhadh.
- NAD+ + (3s)-hydroxy-tetracosa-6,9,12,15,18,21-all-cis-hexaenoyl coenzyme a => H+ + NADH + 3-oxo-(6Z,9Z,12Z,15Z,18Z,21Z)-tetracosahexaenoyl-CoA in the peroxisome. 3-hydroxyacyl-CoA dehydrogenase (n-3,C24:6), encoded by Hsd17b4 or Ehhadh.
- CoA + 3-oxo-(6Z,9Z,12Z,15Z,18Z,21Z)-tetracosahexaenoyl-CoA => acetyl-coa + cervonyl coenzyme a in the peroxisome. acetyl-CoA C-acyltransferase (n-3,C24:6), encoded by LOC100754813 or LOC100753943.
- o2 + cervonyl coenzyme a => hydrogen peroxide + (2E,4Z,7Z,10Z,13Z,16Z,19Z)-docosaheptaenoyl-coenzyme A in the peroxisome. acyl-CoA oxidase (n-3,C22:6), encoded by Acox1.
- h2o + (2E,4Z,7Z,10Z,13Z,16Z,19Z)-docosaheptaenoyl-coenzyme A <=> 3(s)-hydroxy-docosa-7,10,13,16-all-cis-tetraenoyl-coa in the peroxisome. 3-hydroxyacyl-CoA dehydratase (n-3,C22:6), encoded by Hsd17b4 or Ehhadh.
- NAD+ + 3(s)-hydroxy-docosa-7,10,13,16-all-cis-tetraenoyl-coa => H+ + NADH + (7Z,10Z,13Z,16Z)-3-oxodocosatetraenoyl-CoA(4-) in the peroxisome. 3-hydroxyacyl-CoA dehydrogenase (n-3,C22:6), encoded by Hsd17b4 or Ehhadh.
- CoA + (7Z,10Z,13Z,16Z)-3-oxodocosatetraenoyl-CoA(4-) => acetyl-coa + timnodonyl coenzyme a in the peroxisome. acetyl-CoA C-acyltransferase (n-3,C22:6), encoded by LOC100754813 or LOC100753943.
- o2 + hexacosanoyl coa n c260coa c47h82n7o17p3s => hydrogen peroxide + trans-2,3-dehydrohexacosanoyl-coa in the peroxisome. acyl-CoA oxidase (n-C26:0), encoded by Acox1.
- h2o + trans-2,3-dehydrohexacosanoyl-coa <=> 3-hydroxyhexacosanoyl coa in the peroxisome. 3-hydroxyacyl-CoA dehydratase (n-C26:0), encoded by Hsd17b4 or Ehhadh.
- CoA + 3-hydroxyhexacosanoyl coa => acetyl-coa + Lignoceroyl coenzyme A in the peroxisome. acetyl-CoA C-acyltransferase (n-C26:0), encoded by LOC100754813 or LOC100753943.
- o2 + Lignoceroyl coenzyme A => hydrogen peroxide + (2e)-tetracosenoyl-coa in the peroxisome. acyl-CoA oxidase (n-C24:0), encoded by Acox1.
- h2o + (2e)-tetracosenoyl-coa <=> 3-hydroxytetracosanoyl-coa in the peroxisome. 3-hydroxyacyl-CoA dehydratase (n-C24:0), encoded by Hsd17b4 or Ehhadh.
- NAD+ + 3-hydroxytetracosanoyl-coa => H+ + NADH + 3-oxotetracosanoyl-coa in the peroxisome. 3-hydroxyacyl-CoA dehydrogenase (n-C24:0), encoded by Hsd17b4 or Ehhadh.
- CoA + 3-oxotetracosanoyl-coa => acetyl-coa + docosanoyl coenzyme a in the peroxisome. acetyl-CoA C-acyltransferase (n-C24:0), encoded by LOC100754813 or LOC100753943.
- o2 + docosanoyl coenzyme a => hydrogen peroxide + (2e)-docosenoyl coenzyme a in the peroxisome. acyl-CoA oxidase (n-C22:0), encoded by Acox1.
- h2o + (2e)-docosenoyl coenzyme a <=> 3-hydroxydocosanoyl-coa (4-) in the peroxisome. 3-hydroxyacyl-CoA dehydratase (n-C22:0), encoded by Hsd17b4 or Ehhadh.
- NAD+ + 3-hydroxydocosanoyl-coa (4-) => H+ + NADH + 3-oxodocosanoyl-coa(4-) in the peroxisome. 3-hydroxyacyl-CoA dehydrogenase (n-C22:0), encoded by Hsd17b4 or Ehhadh.
- CoA + 3-oxodocosanoyl-coa(4-) => acetyl-coa + arachidyl coenzyme a in the peroxisome. acetyl-CoA C-acyltransferase (n-C22:0), encoded by LOC100754813 or LOC100753943.
- o2 + arachidyl coenzyme a => hydrogen peroxide + trans-2-icosenoyl-CoA(4-) in the peroxisome. acyl-CoA oxidase (n-C20:0), encoded by Acox1.
- h2o + trans-2-icosenoyl-CoA(4-) <=> 3-hydroxyeicosanoyl-coa (4-) in the peroxisome. 3-hydroxyacyl-CoA dehydratase (n-C20:0), encoded by Hsd17b4 or Ehhadh.
- NAD+ + 3-hydroxyeicosanoyl-coa (4-) => H+ + NADH + 3-oxoicosanoyl-coa(4-) in the peroxisome. 3-hydroxyacyl-CoA dehydrogenase (n-C20:0), encoded by Hsd17b4 or Ehhadh.
- CoA + 3-oxoicosanoyl-coa(4-) => acetyl-coa + stearoyl-coa (n-c18:0coa) in the peroxisome. acetyl-CoA C-acyltransferase (n-C20:0), encoded by LOC100754813 or LOC100753943.
- o2 + stearoyl-coa (n-c18:0coa) => hydrogen peroxide + trans-octadec-2-enoyl-coa in the peroxisome. acyl-CoA oxidase (n-C18:0), encoded by Acox1.
- h2o + trans-octadec-2-enoyl-coa => H+ + CoA + elaidate in the peroxisome. peroxisomal acyl-CoA thioesterase (C18:12), encoded by Them5 or LOC100773433.
- CoA + atp c10h12n5o13p3 + elaidate => diphosphate + amp c10h12n5o7p + trans-octadec-2-enoyl-coa in the peroxisome. fatty-acid--CoA ligase (n-C18:13), encoded by Acsl1 or Acsl3 or Acsl4 or Acsl5 or Acsl6 or Acsbg1 or Acsbg2 or LOC100773414.
- h2o + trans-octadec-2-enoyl-coa <=> 3-hydroxyoctadecanoyl-coa(4-) in the peroxisome. 3-hydroxyacyl-CoA dehydratase (n-C18:0), encoded by Hsd17b4 or Ehhadh.
- NAD+ + 3-hydroxyoctadecanoyl-coa(4-) => H+ + NADH + 3-oxooctadecanoyl-coa(4-) in the peroxisome. 3-hydroxyacyl-CoA dehydrogenase (n-C18:0), encoded by Hsd17b4 or Ehhadh.
- CoA + 3-oxooctadecanoyl-coa(4-) => acetyl-coa + palmitoyl-coa (n-c16:0coa) in the peroxisome. acetyl-CoA C-acyltransferase (n-C18:0), encoded by LOC100754813 or LOC100753943.
- o2 + palmitoyl-coa (n-c16:0coa) => hydrogen peroxide + trans-hexadec-2-enoyl-coa in the peroxisome. acyl-CoA oxidase (n-C16:0), encoded by Acox1.
- h2o + trans-hexadec-2-enoyl-coa <=> (s)-3-hydroxyhexadecanoyl-coa in the peroxisome. 3-hydroxyacyl-CoA dehydratase (n-C16:0), encoded by Ehhadh.
- NAD+ + (s)-3-hydroxyhexadecanoyl-coa => H+ + NADH + 3-oxohexadecanoyl-coa in the peroxisome. 3-hydroxyacyl-CoA dehydrogenase (n-C16:0), encoded by Hsd17b4 or Ehhadh.
- CoA + 3-oxohexadecanoyl-coa => acetyl-coa + tetradecanoyl-coa (n-c14:0coa) in the peroxisome. acetyl-CoA C-acyltransferase (n-C16:0) (EC 2.3.1.155, 2.3.1.16, 2.3.1.9), encoded by LOC100754813 or LOC100753943.
- o2 + tetradecanoyl-coa (n-c14:0coa) => hydrogen peroxide + (2e)-tetradecenoyl coenzyme a in the peroxisome. acyl-CoA oxidase (n-C14:0), encoded by Acox3 or Acox1.
- h2o + (2e)-tetradecenoyl coenzyme a <=> (s)-3-hydroxytetradecanoyl-coa in the peroxisome. 3-hydroxyacyl-CoA dehydratase (n-C14:0), encoded by Hsd17b4 or Ehhadh.
- NAD+ + (s)-3-hydroxytetradecanoyl-coa => H+ + NADH + 3-oxotetradecanoyl-coa in the peroxisome. 3-hydroxyacyl-CoA dehydrogenase (n-C14:0), encoded by Hsd17b4 or Ehhadh.
- CoA + 3-oxotetradecanoyl-coa => acetyl-coa + dodecanoyl-coa (n-c12:0coa) in the peroxisome. acetyl-CoA C-acyltransferase (n-C14:0) (EC 2.3.1.16, 2.3.1.9), encoded by LOC100754813 or LOC100753943.
- o2 + dodecanoyl-coa (n-c12:0coa) => hydrogen peroxide + trans-dodec-2-enoyl-coa in the peroxisome. acyl-CoA oxidase (n-C12:0), encoded by Acox3 or Acox1.
- h2o + trans-dodec-2-enoyl-coa <=> (s)-3-hydroxydodecanoyl-coa in the peroxisome. 3-hydroxyacyl-CoA dehydratase (n-C12:0), encoded by Ehhadh.
- NAD+ + (s)-3-hydroxydodecanoyl-coa => H+ + NADH + 3-oxododecanoyl-coa in the peroxisome. 3-hydroxyacyl-CoA dehydrogenase (n-C12:0), encoded by Hsd17b4 or Ehhadh.
- CoA + 3-oxododecanoyl-coa => acetyl-coa + decanoyl-coa (n-c10:0coa) in the peroxisome. acetyl-CoA C-acyltransferase (n-C12:0) (EC 2.3.1.9), encoded by LOC100754813 or LOC100753943.
- h2o + decanoyl-coa (n-c10:0coa) => H+ + CoA + decanoate (n-c10:0) in the peroxisome. peroxisomal acyl-CoA thioesterase (C10:0), encoded by Them5 or LOC100773433.
- CoA + atp c10h12n5o13p3 + decanoate (n-c10:0) <=> diphosphate + amp c10h12n5o7p + decanoyl-coa (n-c10:0coa) in the peroxisome. Fatty acid CoA ligase decanoate peroxisomal (EC 6.2.1.3), encoded by Mecr.
- o2 + decanoyl-coa (n-c10:0coa) => hydrogen peroxide + trans-dec-2-enoyl-coa in the peroxisome. acyl-CoA oxidase (n-C10:0), encoded by Acox3 or Acox1.
- trans-dec-2-enoyl-coa <=> trans-3-decenoyl-CoA in the peroxisome. Dodecenoyl-CoA isomerase (n-6,C10:1), encoded by Eci2 or Ehhadh.
- H+ + NADPH + 2-trans-4-cis-decadienoyl-coa <=> NADP+ + trans-3-decenoyl-CoA in the peroxisome. 2,4 Dienoyl-CoA reductase (n-6,C10:1), encoded by Decr2 or Pecr.
- h2o + trans-dec-2-enoyl-coa <=> (s)-3-hydroxydecanoyl-coa in the peroxisome. 3-hydroxyacyl-CoA dehydratase (n-C10:0), encoded by Ehhadh.
- NAD+ + (s)-3-hydroxydecanoyl-coa => H+ + NADH + 3-oxodecanoyl-coa in the peroxisome. (S)-Hydroxydecanoyl-CoA:NAD+ oxidoreductase Fatty acid elongation in mitochondria / Fatty acid metabolism EC:1.1.1.211 EC:1.1.1.35, encoded by Ehhadh.
- CoA + 3-oxodecanoyl-coa => acetyl-coa + octanoyl-coa (n-c8:0coa) in the peroxisome. acetyl-CoA C-acyltransferase (n-C10:0) (EC 2.3.1.16, 2.3.1.9), encoded by LOC100754813 or LOC100753943.
- o2 + octanoyl-coa (n-c8:0coa) => hydrogen peroxide + (2e)-octenoyl coenzyme a in the peroxisome. acyl-CoA oxidase (n-C8:0), encoded by Acox1.
- h2o + (2e)-octenoyl coenzyme a <=> (s)-3-hydroxyoctanoyl-coa in the peroxisome. 3-hydroxyacyl-CoA dehydratase (n-C8:0), encoded by Hsd17b4 or Ehhadh.
- NAD+ + (s)-3-hydroxyoctanoyl-coa => H+ + NADH + 3-oxo-octanoyl coenzyme a in the peroxisome. 3-hydroxyacyl-CoA dehydrogenase (n-C8:0), encoded by Hsd17b4 or Ehhadh.
- CoA + 3-oxo-octanoyl coenzyme a => acetyl-coa + hexanoyl-coa (n-c6:0coa) in the peroxisome. acetyl-CoA C-acyltransferase (n-C8:0), encoded by LOC100754813 or LOC100753943.
- o2 + hexanoyl-coa (n-c6:0coa) => hydrogen peroxide + trans-hex-2-enoyl-coa in the peroxisome. acyl-CoA oxidase (n-C6:0), encoded by Acox1.
- h2o + trans-hex-2-enoyl-coa <=> (S)-3-Hydroxyhexanoyl-CoA in the peroxisome. 3-hydroxyacyl-CoA dehydratase (n-C6:0), encoded by Hsd17b4 or Ehhadh.
- NAD+ + (S)-3-Hydroxyhexanoyl-CoA => H+ + NADH + 3-oxohexanoyl-coa in the peroxisome. 3-hydroxyacyl-CoA dehydrogenase (n-C6:0), encoded by Hsd17b4 or Ehhadh.
- CoA + 3-oxohexanoyl-coa => acetyl-coa + butanoyl-coa in the peroxisome. acetyl-CoA C-acyltransferase (n-C6:0), encoded by LOC100754813 or LOC100753943.
- o2 + butanoyl-coa => hydrogen peroxide + crotonoyl-coa in the peroxisome. Butanoyl-CoA:oxygen 2-oxidoreductase, encoded by Acox1.
- h2o + octanoyl-coa (n-c8:0coa) => H+ + CoA + octanoate (n-c8:0) in the peroxisome. peroxisomal acyl-CoA thioesterase (C8:0), encoded by LOC100761464 or Acot7 or LOC100773433 or LOC100773723.
- CoA + atp c10h12n5o13p3 + octanoate (n-c8:0) => diphosphate + amp c10h12n5o7p + octanoyl-coa (n-c8:0coa) in the peroxisome. fatty-acid--CoA ligase (n-C8:0), encoded by LOC100767739 or LOC100767354 or Acsm3 or Acsf2.
- l-carnitine + octanoyl-coa (n-c8:0coa) => CoA + octanoyl carnitine in the peroxisome. Octanoyl-CoA:L-carnitine O-octanoyltransferase EC:2.3.1.137, encoded by Crot or Crat.
- h2o + tetradecanoyl-coa (n-c14:0coa) => H+ + CoA + tetradecanoate (n-c14:0) in the peroxisome. peroxisomal acyl-CoA thioesterase (C14:0), encoded by Them5 or LOC100773433.
- CoA + atp c10h12n5o13p3 + tetradecanoate (n-c14:0) => diphosphate + amp c10h12n5o7p + tetradecanoyl-coa (n-c14:0coa) in the peroxisome. fatty-acid--CoA ligase (n-C14:0), encoded by Acsl3.
- h2o + palmitoyl-coa (n-c16:0coa) => H+ + CoA + hexadecanoate (n-c16:0) in the peroxisome. peroxisomal acyl-CoA thioesterase (C16:0) (EC 3.1.2.2, 3.1.2.22), encoded by LOC100761464 or LOC100772859 or LOC100773723 or LOC100753522 or LOC100753222 or Ppt1 or Ppt2.
- CoA + atp c10h12n5o13p3 + hexadecanoate (n-c16:0) => diphosphate + amp c10h12n5o7p + palmitoyl-coa (n-c16:0coa) in the peroxisome. fatty-acid--CoA ligase (n-C16:0), encoded by Acsl1 or Acsl3 or Acsbg1 or Acsl4 or Acsl6 or LOC100772169 or Acsbg2 or Acsl5 or LOC100773414 or Slc27a3.
- h2o + stearoyl-coa (n-c18:0coa) => H+ + CoA + octadecanoate (n-c18:0) in the peroxisome. peroxisomal acyl-CoA thioesterase (C18:0), encoded by LOC100761464 or LOC100772859 or LOC100773723 or LOC100753522 or LOC100773433 or Baat.
- CoA + atp c10h12n5o13p3 + octadecanoate (n-c18:0) => diphosphate + amp c10h12n5o7p + stearoyl-coa (n-c18:0coa) in the peroxisome. fatty-acid--CoA ligase (n-C18:0), encoded by Acsl1 or Acsl3 or Acsl4 or Acsl5 or Acsl6 or Acsbg1 or Acsbg2 or LOC100773414.
- h2o + arachidyl coenzyme a => H+ + CoA + arachidate in the peroxisome. peroxisomal acyl-CoA thioesterase (C20:0), encoded by LOC100761464 or LOC100772859 or LOC100773723 or LOC100753522 or Ppt1 or LOC100773433.
- CoA + atp c10h12n5o13p3 + arachidate => diphosphate + amp c10h12n5o7p + arachidyl coenzyme a in the peroxisome. fatty-acid--CoA ligase (n-C20:0), encoded by Acsl1 or Acsl3 or Acsl4 or Acsl5 or Acsl6 or Acsbg2 or LOC100773414.
- h2o + docosanoyl coenzyme a => H+ + CoA + behenate, docosanoate in the peroxisome. peroxisomal acyl-CoA thioesterase (C22:0), encoded by LOC100761464 or LOC100772859 or LOC100773723 or LOC100753522 or LOC100773433 or Baat.
- CoA + atp c10h12n5o13p3 + behenate, docosanoate => diphosphate + amp c10h12n5o7p + docosanoyl coenzyme a in the peroxisome. fatty-acid--CoA ligase (n-C22:0), encoded by Acsl1 or Acsl3 or Slc27a2 or Slc27a2 or Acsl4 or Acsl6 or LOC100772169 or Acsbg2 or Acsl5 or LOC100773414.
- h2o + Lignoceroyl coenzyme A => H+ + CoA + lignocerate; tetracosanoic acid in the peroxisome. peroxisomal acyl-CoA thioesterase (C24:0), encoded by LOC100761464 or LOC100772859 or LOC100773723 or LOC100753522 or LOC100773433 or Baat.
- CoA + atp c10h12n5o13p3 + lignocerate; tetracosanoic acid => diphosphate + amp c10h12n5o7p + Lignoceroyl coenzyme A in the peroxisome. fatty-acid--CoA ligase (n-C24:0), encoded by Acsf3 or Slc27a1 or Acsbg2 or LOC100773414 or Slc27a2 or Slc27a3 or Slc27a4 or Slc27a5 or Slc27a6.
- h2o + 9-octadecenoyl-coa; cis-9-octadecenoyl-coa => H+ + CoA + octadecenoate (n-c18:1) in the cytosol. acyl-coenzyme A thioesterase (n-C18:1CoA), encoded by Acot7 or Acot11 or Acot13 or Acot12 or Them4.
- atp c10h12n5o13p3 + CoA + octadecenoate (n-c18:1) => amp c10h12n5o7p + diphosphate + octadecenoyl-coa (n-c18:1coa) in the cytosol. C181 fatty acid activation, encoded by Acsl1 or Acsl3 or Acsbg1 or Acsl4 or Acsl6 or LOC100772169 or Acsbg2 or Acsl5 or LOC100773414 or Slc27a3.
- H+ + o2 + NADPH + octadecenoyl-coa (n-c18:1coa) => 2 h2o + NADP+ + 6Z,9Z-octadecadienoyl-CoA in the cytosol. HMR 2359, encoded by Fads2 or Fads1 or Fads3.
- h2o + 6Z,9Z-octadecadienoyl-CoA => H+ + CoA + linoelaidic acid (all trans c18:2) in the cytosol. acyl-CoA thioesterase (C18:22), encoded by Acot7 or Acot11 or Acot13 or LOC100773433.
- atp c10h12n5o13p3 + CoA + linoelaidic acid (all trans c18:2) => amp c10h12n5o7p + diphosphate + 6Z,9Z-octadecadienoyl-CoA in the cytosol. fatty-acid--CoA ligase, encoded by Acsl1 or Acsl3 or Acsbg1 or Acsl4 or Acsl6 or LOC100772169 or Acsbg2 or Acsl5 or LOC100773414 or Slc27a3.
- h2o + 9-octadecenoyl-coa; cis-9-octadecenoyl-coa => CoA + H+ + octadecenoate (n-c18:1); cis-9-octadecenoate in the mitochondrion. mitochondrial acyl-CoA thioesterase (C18:1), encoded by Acot7 or Acot11 or Acot13 or Them4 or Them5.
- 4,8 dimethylnonanoyl-coa <=> 4(s),8-dimethyl-nonanoyl-coa in the mitochondrion. alpha-Methylacyl-CoA racemase (dimethyl-nonanoyl-CoA), encoded by LOC100758278.
- FAD + 4(s),8-dimethyl-nonanoyl-coa => FADH2 + 4(r),8-dimethyl-trans-2-nonenoyl coenzyme a in the mitochondrion. acyl-CoA dehydrogenase (dimethyl-nonanoyl-CoA), encoded by Acadl or Acadvl or Acad9.
- h2o + 4(r),8-dimethyl-trans-2-nonenoyl coenzyme a <=> 3(s)-hydroxy-4(r),8-dimethyl-nonanoyl-coa in the mitochondrion. 3-hydroxyacyl-CoA dehydratase (dimethyl-nonanoyl-CoA), encoded by Hadha.
- NAD+ + 3(s)-hydroxy-4(r),8-dimethyl-nonanoyl-coa => H+ + NADH + 3-oxo-4(r),8-dimethyl-nonanoyl-coa in the mitochondrion. 3-hydroxyacyl-CoA dehydrogenase (dimethyl-nonanoyl-CoA), encoded by Hadha.
- CoA + 3-oxo-4(r),8-dimethyl-nonanoyl-coa => acetyl-coa + 2,6 dimethylheptanoyl-coa in the mitochondrion. acetyl-CoA C-acyltransferase (dimethyl-nonanoyl-CoA), encoded by Acaa2 or Hadhb.
- 2,6 dimethylheptanoyl-coa <=> 2(s),6-dimethyl-heptanoyl-coa in the mitochondrion. alpha-Methylacyl-CoA racemase (dimethyl-heptanoyl-CoA), encoded by LOC100758278.
- FAD + 2(s),6-dimethyl-heptanoyl-coa => FADH2 + 2,6-dimethyl-trans-2-heptenoyl coenzyme a in the mitochondrion. acyl-CoA dehydrogenase (dimethyl-heptanoyl-CoA), encoded by Acadl or Acadvl or Acad9.
- h2o + 2,6-dimethyl-trans-2-heptenoyl coenzyme a <=> 3(s)-hydroxy-2(s),6-dimethyl-heptanoyl-coa in the mitochondrion. 3-hydroxyacyl-CoA dehydratase (dimethyl-heptanoyl-CoA), encoded by Hadha.
- NAD+ + 3(s)-hydroxy-2(s),6-dimethyl-heptanoyl-coa => H+ + NADH + 3-oxo-(2s)-methylisocapryloyl-coa in the mitochondrion. 3-hydroxyacyl-CoA dehydrogenase (dimethyl-heptanoyl-CoA), encoded by Hadha.
- CoA + 3-oxo-(2s)-methylisocapryloyl-coa => propanoyl-coa + 4-methyl-pentanoyl-coa in the mitochondrion. acetyl-CoA C-acyltransferase (dimethyl-heptanoyl-CoA), encoded by Scp2 or Scp2d1.
- FAD + 4-methyl-pentanoyl-coa => FADH2 + 4-methyl-trans-2-pentenoyl coenzyme a in the mitochondrion. acyl-CoA dehydrogenase (methyl-pentanoyl-CoA), encoded by Acadl or Acadvl or Acad9.
- FAD + 2(s),6-dimethyl-heptanoyl coenzyme a <=> FADH2 + 2,6-dimethyl-trans-2-heptenoyl coenzyme a in the mitochondrion. RE3185M, encoded by Acadm or Acadl or Acadsb or Acad11.
- h2o + 2,6-dimethyl-trans-2-heptenoyl coenzyme a <=> 3(s)-hydroxy-2(s),6-dimethyl-heptanoyl coenzyme a in the mitochondrion. Enoyl Coenzyme A Hydratase, encoded by Echs1 or Hadha or Ehhadh.
- NAD+ + 3(s)-hydroxy-2(s),6-dimethyl-heptanoyl coenzyme a <=> H+ + NADH + 3-oxo-(2s)-methylisocapryloyl coenzyme a in the mitochondrion. 3-Hydroxyacyl Coenzyme A Dehydrogenase, encoded by Hadha or Ehhadh or Hadh or Hsd17b10 or Hadhb.
- NAD+ + 3(s)-hydroxy-4(r),8-dimethyl-nonanoyl coenzyme a <=> H+ + NADH + 3-oxo-4(r),8-dimethyl-nonanoyl-coa in the mitochondrion. 3-Hydroxyacyl Coenzyme A Dehydrogenase, encoded by Hadha or Ehhadh or Hadh or Hsd17b10 or Hadhb.
- FAD + 4,8 dimethylnonanoyl-coa <=> FADH2 + 4(r),8-dimethyl-trans-2-nonenoyl coenzyme a in the mitochondrion. Medium-Chain Acyl Coenzyme A Dehydrogenase, encoded by Acadm or Acadl or Acadsb or Acad11.

Subsystem: FATTY ACID METABOLISM